Flavonoid, isoflavonoid, and polyphenol metabolism in Lactobacillus reuteri mlc3
Subsystem of AGORA2 Lactobacillus reuteri mlc3, a genome-scale metabolic model of Lactobacillus reuteri mlc3, version 2.01. It holds 16 reactions and 18 genes.
Reactions are grouped by the subsystem they have in other AGORA2 strains.

1. S-Adenosyl-L-methionine:zymosterol C-methyltransferase
   S-Adenosyl-L-methionine + zymosterol <-> S-Adenosyl-L-homocysteine + Fecosterol + H+  (cytoplasm)
   Genes: ECM_RS0103015 or WP_019251614.1

2. S-Adenosyl-L-methionine: Cycloartenol Methyltransferase
   S-Adenosyl-L-methionine + Cycloartenol <-> 24-Methylenecycloartanol + S-Adenosyl-L-homocysteine + H+  (cytoplasm)
   Genes: WP_019251614.1 or ECM_RS0103015

3. S-Adenosyl-L-methionine:5,7,4-trihydroxyflavone 4-O-methyltransferase
   S-Adenosyl-L-methionine + Apigenin <-> Acacetin + S-Adenosyl-L-homocysteine + H+  (cytoplasm)
   Genes: WP_029507812.1 or ECM_RS0102360

4. hydroxycinnamoyl-CoA:anthocyanidin 3,5-diglucoside 5-O-glucoside-6-O-hydroxycinnamoyltransferase
   Caffeoyl-CoA + Pelargonidin 3,5-di-beta-D-glucoside <-> CoA + H+ + Pelargonidin 3-glucoside 5-caffeoylglucoside  (cytoplasm)
   Genes: ECM_RS0107390

5. hydroxycinnamoyl-CoA:anthocyanidin 3,5-diglucoside 5-O-glucoside-6-O-hydroxycinnamoyltransferase
   Caffeoyl-CoA + Delphinidin 3,5-diglucoside <-> CoA + Delphinidin 3-glucoside 5-caffoyl-glucoside + H+  (cytoplasm)
   Genes: ECM_RS0107390

6. hydroxycinnamoyl-CoA:anthocyanidin 3,5-diglucoside 5-O-glucoside-6-O-hydroxycinnamoyltransferase
   4-coumaroyl-CoA(4-) + Pelargonidin 3,5-di-beta-D-glucoside <-> Pelargonidin 3-O-beta-D-glucoside 5-O-(6-coumaroyl-beta-D-glucoside) + CoA  (cytoplasm)
   Genes: ECM_RS0107390

7. hydroxycinnamoyl-CoA:anthocyanidin 3,5-diglucoside 5-O-glucoside-6-O-hydroxycinnamoyltransferase
   4-coumaroyl-CoA(4-) + Delphinidin 3,5-diglucoside <-> Delphinidin 3-O-beta-D-glucoside 5-O-(6-coumaroyl-beta-D-glucoside) + CoA  (cytoplasm)
   Genes: ECM_RS0107390

8. hydroxycinnamoyl-CoA:anthocyanidin 3,5-diglucoside 5-O-glucoside-6-O-hydroxycinnamoyltransferase
   Caffeoyl-CoA + Cyanin <-> Cyanidin 3-glucoside 5-caffeoylglucoside + CoA + H+  (cytoplasm)
   Genes: ECM_RS0107390

9. hydroxycinnamoyl-CoA:anthocyanidin 3,5-diglucoside 5-O-glucoside-6-O-hydroxycinnamoyltransferase
   4-coumaroyl-CoA(4-) + Cyanin <-> Cyanidin 3-O-beta-D-glucoside 5-O-(6-coumaroyl-beta-D-glucoside) + CoA  (cytoplasm)
   Genes: ECM_RS0107390

10. (R)-mandelate:NAD+ 2-oxidoreductase
   NAD+ + (R)-Mandelate <-> Benzoylformate + H+ + NADH  (cytoplasm)
   Genes: ECM_RS0109510 or WP_019252629.1

11. (R)-(+)-Citronellal:NAD+ Oxidoreductase
   H2O + NAD+ + (R)-(+)-Citronellal <-> Citronellate + 2 H+ + NADH  (cytoplasm)
   Genes: ECM_RS0109510 or WP_019252629.1

12. (S)-(-)-Citronellal:NAD+ Oxidoreductase
   H2O + NAD+ + (S)-3,7-Dimethyloct-6-enal <-> Citronellate + 2 H+ + NADH  (cytoplasm)
   Genes: WP_019252629.1 or ECM_RS0109510

13. thiomorpholine-3-carboxylate:NADP+ 5,6-oxidoreductase
   NADP+ + Thiomorpholine 3-carboxylate <-> 3,4-Dehydrothiomorpholine-3-carboxylate + H+ + NADPH  (cytoplasm)
   Genes: WP_003665274.1 or WP_019252503.1 or WP_019252024.1 or WP_019252504.1

14. thiomorpholine-3-carboxylate:NAD+ 5,6-oxidoreductase
   NAD+ + Thiomorpholine 3-carboxylate <-> 3,4-Dehydrothiomorpholine-3-carboxylate + H+ + NADH  (cytoplasm)
   Genes: WP_019252024.1 or WP_019252503.1 or WP_003665274.1 or WP_019252504.1

15. violaxanthin-neoxanthin isomerase (epoxide-opening)
   Violaxanthin <-> Neoxanthin  (cytoplasm)
   Genes: ECM_RS0106800 or WP_019251547.1 or ECM_RS0102445 or WP_019252235.1 or WP_019252640.1 or WP_019252021.1 or WP_019252332.1

16. violaxanthin-neoxanthin isomerase (epoxide-opening)
   9-cis-Neoxanthin <-> 9-cis-Violaxanthin  (cytoplasm)
   Genes: ECM_RS0106800 or ECM_RS0102445 or WP_019252235.1 or WP_019251547.1 or WP_019252640.1 or WP_019252332.1 or WP_019252021.1